Azotobacter vinelandii CA6 (jmcamza/biotech-strains-gems): Fatty Acid Degradation
Organism: Azotobacter vinelandii CA6
3 reactions and 4 genes.
The model file names no subsystems; reactions are grouped by the subsystem or pathway that their identifiers have in BiGG, VMH, KEGG or MetaCyc, so a group may be only a fragment of its pathway.

1. Acyl-CoA dehydrogenase (butanoyl-CoA) (ACOAD1), EC 1.3.99.2
   Crotonoyl-CoA + H+ + NADH → Butanoyl-CoA + NAD+  (cytosol)
   Genes: ACZ5DL_RS13530 or ACZ5DL_RS09075

2. Acyl-CoA dehydrogenase (hexanoyl-CoA) (ACOAD2), EC 1.3.1.44
   H+ + Trans-Hex-2-enoyl-CoA + NADH → Hexanoyl-CoA (n-C6:0CoA) + NAD+  (cytosol)
   Genes: ACZ5DL_RS13530

3. Fatty acid  CoA ligase  tetradecanoate (FACOAL140)
   ATP + CoA + Tetradecanoate (n-C14:0) → AMP + Diphosphate + Tetradecanoyl-CoA (n-C14:0CoA)  (cytosol)
   Genes: ACZ5DL_RS15490 or ACZ5DL_RS13230

Genes: ACZ5DL_RS13530, ACZ5DL_RS09075, ACZ5DL_RS15490, ACZ5DL_RS13230